One subsystem of Generated by homology with MetaCyc database (JunGeng/Microbiota-D3), a genome-scale metabolic model of Dorea longicatena DSM 13814: 8 reactions and 7 genes.

reaction | equation | compartment | EC | gene rule | PMID
phosphoribosyl-ATP pyrophosphatase;phosphoribosyl-ATP pyrophosphohydrolase | 1-(5-phospho-beta-D-ribosyl)-ATP + H2O → 1-(5-phospho-beta-D-ribosyl)-AMP + diphosphate + 2 H+ | system | 3.6.1.31 | hisIE [WP_006426502.1] | -
phosphoribosyl-AMP cyclohydrolase | 1-(5-phospho-beta-D-ribosyl)-AMP + H2O → 1-(5-phospho-beta-D-ribosyl)-5-[(5-phosphoribosylamino)methylideneamino]imidazole-4-carboxamide | system | 3.5.4.19 | hisIE [WP_006426502.1] | -
N1-((5'-phosphoribosyl)-formimino)-5-iminoimidazole-4-carboxyamide ribonucleotide isomerase;1-(5-phosphoribosyl)-5-[(5-phosphoribosylamino)methylideneamino]imidazole-4-carboxamide isomerase;phosphoribosyl-formimino-5-aminoimidazole-4-carboxamide ribonucleotide isomerase | 1-(5-phospho-beta-D-ribosyl)-5-[(5-phosphoribosylamino)methylideneamino]imidazole-4-carboxamide → phosphoribulosylformimino-AICAR-phosphate | system | 5.3.1.16 | hisA [WP_006426223.1] | -
imidazole-glycerol-phosphate synthase;imidazole glycerol phosphate synthase | L-glutamine + phosphoribulosylformimino-AICAR-phosphate → 5-amino-1-(5-phospho-D-ribosyl)imidazole-4-carboxamide + D-erythro-imidazole-glycerol-phosphate + L-glutamate + H+ | system | 4.3.2.10 | hisH [WP_006428097.1] or hisF [WP_006428098.1] | -
imidazoleglycerol-phosphate dehydratase;imidazoleglycerolphosphate dehydratase;imidazoleglycerol phosphate dehydratase | D-erythro-imidazole-glycerol-phosphate → imidazole acetol-phosphate + H2O | system | 4.2.1.19 | hisB [WP_006426501.1] | -
L-histidinol-phosphate phosphatase;histidinol-phosphatase;histidinol phosphate phosphatase | L-histidinol phosphate + H2O → histidinol + phosphate | system | 3.1.3.15 | hisB [WP_006426501.1] or NQ508_RS07795 [WP_006427598.1] | -
histidinol dehydrogenase | histidinol + NAD+ ⇌ histidinal + NADH + H+ | system | - | hisD [WP_044919542.1] | 8037463, 22303266
histidinol dehydrogenase;histidinal dehydrogenase | histidinal + NAD+ + H2O → L-histidine + NADH + 2 H+ | system | - | hisD [WP_044919542.1] | 8037463, 22303266

Subsystem: L-histidine biosynthesis